Escherichia coli serotype O:85/Salmonella enterica serotype O:17 O antigen biosynthesis in an organism or community that the file does not name
Subsystem of Oscillatoria-nigro-viridis (paromita98/RECONSTRUCTION-OF-GENOME-SCALE-METABOLIC-MODEL), a genome-scale metabolic model of an organism or community that the file does not name. It holds 3 reactions and 1 gene.

1. UDP-N-acetyl-D-glucosamine 2-epimerase (rxn00292_c0), EC 5.1.3.14
   H2O + UDP-N-acetylglucosamine => UDP + N-Acetyl-D-mannosamine  (cytosol)
   Genes: NC_019729_1_2467256_2468347

2. UDP-N-acetyl-D-glucosamine 2-epimerase (rxn00297_c0), EC 5.1.3.14
   UDP-N-acetylglucosamine <=> UDP-N-acetyl-D-mannosamine  (cytosol)
   Genes: NC_019729_1_2467256_2468347

3. N-acetyl-D-mannosamine N-acetylmannosaminohydrolase (rxn01953_c0), EC 5.1.3.14
   H2O + UDP-N-acetyl-D-mannosamine => UDP + N-Acetyl-D-mannosamine  (cytosol)
   Genes: NC_019729_1_2467256_2468347